One subsystem of AGORA2 Staphylococcus aureus M1, a genome-scale metabolic model of Staphylococcus aureus M1, version 2.01: 3 reactions and 2 genes.

1. 6, 7-Dihydropteridine Reductase, EC 1.5.1.34
   6,7-dihydrobiopterin + H+ + NADH → NAD+ + 5,6,7,8-tetrahydrobiopterin  (cytosol)
   Genes: BN843_RS13630
   MetaNetX MNXR97436

2. GTP Cyclohydrolase I, EC 3.5.4.16
   GTP + H2O → 7,8-dihydroneopterin 3-triphosphate(4-) + Formate + H+  (cytosol)
   Genes: 1305598.3.549_2.peg
   Rhea 17476; KEGG R00424; MetaNetX MNXR100453

3. NADPH:6, 7-Dihydropteridine Oxidoreductase Ec:1.5.1.34
   6,7-dihydrobiopterin + H+ + NADPH → NADP+ + 5,6,7,8-tetrahydrobiopterin  (cytosol)
   Genes: BN843_RS13630
   MetaNetX MNXR105334

Genes: BN843_RS13630, 1305598.3.549_2.peg

Subsystem: Tetrahydrobiopterin metabolism